Sulfur cycle - Corynebacterium glaucum
KEGG pathway cgv01320
Organism: Corynebacterium glaucum (Prokaryotes > Bacteria > Actinomycetota > Corynebacterium)
The steps and any description are KEGG's general ones. This genome's genes are matched to them by orthology.
Class: Pathway map

Sulfur is one of the six most common chemical elements CHNOPS that constitute living organisms. This map shows a biogeochemical cycle of sulfur compounds and how different microorganisms are responsible for chemical transformations under different environments including atmospheric, hydrospheric and lithospheric environments. Details of chemical reactions and responsible enzymes are shown in map00920 for Sulfur metabolism. Here chemical transformations are represented by KEGG modules, including sulfur reduction from elemental sulfur to hydrogen sulfide by sulfur-reducing bacteria and archaea, sulfide oxidation from hydrogen sulfide to elemental sulfur by sulfur-oxidizing phototrophs, sulfur oxidataion from thiosulfate to sulfate by sulfur-oxidizing chemotrophs, dissimilatory sulfate reduction by sulfate-reducing bacteria and archaea, and assimilatory sulfate reduction by both prokaryotes and eukaryotes excluding animals.

Assimilatory sulfate reduction, sulfate => H2S (module M00176, partly present):
(1) Sulfate => Adenylyl sulfate. ATP + Sulfate <=> Diphosphate + Adenylyl sulfate (R00529, EC 2.7.7.4). Catalysed by sulfate adenylyltransferase subunit 1: cysNC (CGLAU_11215); sulfate adenylyltransferase subunit 2: cysD (CGLAU_11220).
(2) Adenylyl sulfate => 3'-Phosphoadenylyl sulfate. Reaction R00509. No gene is listed for this step.
(3) 3'-Phosphoadenylyl sulfate => Sulfite. Thioredoxin + 3'-Phosphoadenylyl sulfate <=> Thioredoxin disulfide + Sulfite + Adenosine 3',5'-bisphosphate (R02021, EC 1.8.4.8). Catalysed by phosphoadenosine phosphosulfate reductase: cysH (CGLAU_11225).
(4) Sulfite => Hydrogen sulfide. Hydrogen sulfide + 6 Oxidized ferredoxin + 3 H2O <=> Sulfite + 6 Reduced ferredoxin + 6 H+ (R00859, EC 1.8.7.1). Catalysed by sulfite reductase (ferredoxin): sir (CGLAU_11235).

Further reactions:
Hydrogen sulfide => L-Cysteine. O-Acetyl-L-serine + Hydrogen sulfide <=> L-Cysteine + Acetate (R00897, EC 2.5.1.47). Catalysed by cysteine synthase: cysK1 (CGLAU_10345).

Modules complete in this genome:
Cysteine biosynthesis, serine => cysteine (M00021)
